One subsystem of AGORA2 Cutibacterium acnes HL027PA1, a genome-scale metabolic model of Cutibacterium acnes HL027PA1, version 2.01: 3 reactions and 4 genes.

- 1,2-Dehydroreticulinium + NADPH <-> NADP+ + (R)-Reticuline in the cytosol. (R)-reticuline:NADP+ oxidoreductase, encoded by WP_002516174.1 or WP_002525041.1.
- S-Adenosyl-L-methionine + Phospholipid olefinic fatty acid <-> S-Adenosyl-L-homocysteine + H+ + Phospholipid methylene fatty acid in the cytosol. S-Adenosyl-L-methionine:unsaturated-phospholipid methyltransferase, encoded by HMPREF9609_RS07885.
- S-Adenosyl-L-methionine + Myricetin <-> S-Adenosyl-L-homocysteine + H+ + 3-O-Methylmyricetin in the cytosol. S-adenosyl-L-methionine:myricetin O-methyltransferase, encoded by WP_002524506.1.

Subsystem: Isoquinoline alkaloid biosynthesis